Cardiolipin Biosynthesis CL(18:1(11Z)/18:1(11Z)/22:5(7Z,10Z,13Z,16Z,19Z)/18:1(9Z)) (SMP0094060, PW095081)

Organism: Rattus norvegicus
Category: Metabolic

Description
Cardiolipin (CL) is an important component of the inner mitochondrial membrane where it constitutes about 20% of the total lipid composition. It is essential for the optimal function of numerous enzymes that are involved in mitochondrial energy metabolism (Wikipedia). Cardiolipin biosynthesis occurs mainly in the mitochondria, but there also exists an alternative synthesis route for CDP-diacylglycerol that takes place in the endoplasmic reticulum. This second route may supplement this pathway. All membrane-localized enzymes are coloured dark green in the image. First, dihydroxyacetone phosphate (or glycerone phosphate) from glycolysis is used by the cytosolic enzyme glycerol-3-phosphate dehydrogenase [NAD(+)] to synthesize sn-glycerol 3-phosphate. Second, the mitochondrial outer membrane enzyme glycerol-3-phosphate acyltransferase esterifies an acyl-group to the sn-1 position of sn-glycerol 3-phosphate to form 1-acyl-sn-glycerol 3-phosphate (lysophosphatidic acid or LPA). Third, the enzyme 1-acyl-sn-glycerol-3-phosphate acyltransferase converts LPA into phosphatidic acid (PA or 1,2-diacyl-sn-glycerol 3-phosphate) by esterifying an acyl-group to the sn-2 position of the glycerol backbone. PA is then transferred to the inner mitochondrial membrane to continue cardiolipin synthesis. Fourth, magnesium-dependent phosphatidate cytidylyltransferase catalyzes the conversion of PA into CDP-diacylglycerol. Fifth, CDP-diacylglycerol--glycerol-3-phosphate 3-phosphatidyltransferase synthesizes phosphatidylglycerophosphate (PGP). Sixth, phosphatidylglycerophosphatase and protein-tyrosine phosphatase dephosphorylates PGP to form phosphatidylglycerol (PG). Last, cardiolipin synthase catalyzes the synthesis of cardiolipin by transferring a phosphatidyl group from a second CDP-diacylglycerol to PG. It requires a divalent metal cation cofactor.

Proteins
Phosphatidate cytidylyltransferase (Cds2, G3V8W2); Phosphatidylglycerophosphatase and protein-tyrosine phosphatase 1 (Ptpmt1, G3V7B6); CDP-diacylglycerol--glycerol-3-phosphate 3-phosphatidyltransferase (Pgs1, D4A5W8); Cardiolipin synthase (CMP-forming) (Crls1, Q5U2V5); Glycerol-3-phosphate dehydrogenase [NAD(+)] (Gpd1l, D3ZAP9); Glycerol-3-phosphate acyltransferase 2, mitochondrial (Gpat2, D3ZI76); 1-acylglycerol-3-phosphate O-acyltransferase 1

Metabolites
CDP-DG(18:1(11Z)/18:1(11Z)); CDP-DG(22:5(7Z,10Z,13Z,16Z,19Z)/18:1(9Z)); CL(18:1(11Z)/18:1(11Z)/22:5(7Z,10Z,13Z,16Z,19Z)/18:1(9Z)); Coenzyme A; Cytidine monophosphate; Cytidine triphosphate; Dihydroxyacetone phosphate; Glycerol 3-phosphate; Hydrogen Ion; LPA(18:1(11Z)/0:0); NAD; NADH; PA(18:1(11Z)/18:1(11Z)); PG(18:1(11Z)/18:1(11Z)); PGP(18:1(11Z)/18:1(11Z)); Phosphate; Pyrophosphate; Water; cis-Vaccenoyl-CoA

Reactions
1. NADH + Dihydroxyacetone phosphate + Hydrogen Ion => NAD + Glycerol 3-phosphate; catalyst: Glycerol-3-phosphate dehydrogenase [NAD(+)], cytoplasmic (Gpd1l)
2. Glycerol 3-phosphate + cis-Vaccenoyl-CoA => Coenzyme A + LPA(18:1(11Z)/0:0); catalyst: Glycerol-3-phosphate acyltransferase 2, mitochondrial (Gpat2)
3. LPA(18:1(11Z)/0:0) + cis-Vaccenoyl-CoA => Coenzyme A + PA(18:1(11Z)/18:1(11Z)); catalyst: 1-acylglycerol-3-phosphate O-acyltransferase 1
4. Transport: PA(18:1(11Z)/18:1(11Z)) [Mitochondrial Outer Membrane] => PA(18:1(11Z)/18:1(11Z)) [Mitochondrial Inner Membrane]
5. Cytidine triphosphate + PA(18:1(11Z)/18:1(11Z)) => Pyrophosphate + CDP-DG(18:1(11Z)/18:1(11Z)); catalyst: Phosphatidate cytidylyltransferase (Cds2); EC 2.7.7.41
6. CDP-DG(18:1(11Z)/18:1(11Z)) + Glycerol 3-phosphate => Cytidine monophosphate + PGP(18:1(11Z)/18:1(11Z)); catalyst: CDP-diacylglycerol--glycerol-3-phosphate 3-phosphatidyltransferase (Pgs1); EC 2.7.8.5
7. Water + PGP(18:1(11Z)/18:1(11Z)) => Phosphate + PG(18:1(11Z)/18:1(11Z)); catalyst: Phosphatidylglycerophosphatase and protein-tyrosine phosphatase 1 (Ptpmt1)
8. CDP-DG(22:5(7Z,10Z,13Z,16Z,19Z)/18:1(9Z)) + PG(18:1(11Z)/18:1(11Z)) => CL(18:1(11Z)/18:1(11Z)/22:5(7Z,10Z,13Z,16Z,19Z)/18:1(9Z)) + Cytidine monophosphate; catalyst: Cardiolipin synthase (CMP-forming) (Crls1)

Linked pathways
Glycolysis via Dihydroxyacetone phosphate